# Degradation of aromatic compounds - Flavobacterium agricola
KEGG pathway fag01220
Organism: Flavobacterium agricola (Prokaryotes > Bacteria > Bacteroidota > Flavobacterium)
Projected from a reference pathway through KEGG orthologs, so not all of it need apply to this organism.
Only part of this genome's gene assignments is listed here.
Class: Pathway map

Benzoate degradation, benzoate => catechol / methylbenzoate => methylcatechol (module M00551, complete in this genome):
Step 1: Benzoate => (1R,6S)-1,6-Dihydroxycyclohexa-2,4-diene-1-carboxylate. Benzoate + NADH + H+ + Oxygen <=> (1R,6S)-1,6-Dihydroxycyclohexa-2,4-diene-1-carboxylate + NAD+ (R05621, EC 1.14.12.10). Catalysed by benzoate/toluate 1,2-dioxygenase subunit alpha: K5I29_09285; benzoate/toluate 1,2-dioxygenase subunit beta: benB (K5I29_09290).
Step 2: (1R,6S)-1,6-Dihydroxycyclohexa-2,4-diene-1-carboxylate => Catechol. (1R,6S)-1,6-Dihydroxycyclohexa-2,4-diene-1-carboxylate + NAD+ <=> Catechol + NADH + CO2 + H+ (R00813, EC 1.3.1.25). Catalysed by dihydroxycyclohexadiene carboxylate dehydrogenase: K5I29_09300.
Step 3: New starting compound: Toluate => cis-1,2-Dihydroxy-4-methylcyclohexa-3,5-diene-1-carboxylate. Toluate + Oxygen + NADH + H+ <=> cis-1,2-Dihydroxy-4-methylcyclohexa-3,5-diene-1-carboxylate + NAD+ (R05290, EC 1.14.12.-). Catalysed by benzoate/toluate 1,2-dioxygenase subunit alpha: K5I29_09285; benzoate/toluate 1,2-dioxygenase subunit beta: benB.
Step 4: cis-1,2-Dihydroxy-4-methylcyclohexa-3,5-diene-1-carboxylate => 4-Methylcatechol. cis-1,2-Dihydroxy-4-methylcyclohexa-3,5-diene-1-carboxylate + NAD+ <=> 4-Methylcatechol + CO2 + NADH + H+ (R05292, EC 1.3.1.67). Catalysed by dihydroxycyclohexadiene carboxylate dehydrogenase: K5I29_09300.
Step 5: New starting compound: o-Toluate => 1,2-Dihydroxy-6-methylcyclohexa-3,5-dienecarboxylate. o-Toluate + Oxygen + NADH + H+ <=> 1,2-Dihydroxy-6-methylcyclohexa-3,5-dienecarboxylate + NAD+ (R05428, EC 1.14.12.-). Catalysed by benzoate/toluate 1,2-dioxygenase subunit alpha: K5I29_09285; benzoate/toluate 1,2-dioxygenase subunit beta: benB.
Step 6: 1,2-Dihydroxy-6-methylcyclohexa-3,5-dienecarboxylate => 2,3-Dihydroxytoluene. 1,2-Dihydroxy-6-methylcyclohexa-3,5-dienecarboxylate + NAD+ <=> 2,3-Dihydroxytoluene + NADH + CO2 + H+ (R05314, EC 1.3.1.68). Catalysed by dihydroxycyclohexadiene carboxylate dehydrogenase: K5I29_09300.
Step 7: New starting compound: m-Methylbenzoate => 1,6-Dihydroxy-5-methylcyclohexa-2,4-dienecarboxylate. m-Methylbenzoate + NADH + Oxygen + H+ <=> 1,6-Dihydroxy-5-methylcyclohexa-2,4-dienecarboxylate + NAD+ (R05665, EC 1.14.12.-). Catalysed by benzoate/toluate 1,2-dioxygenase subunit alpha: K5I29_09285; benzoate/toluate 1,2-dioxygenase subunit beta: benB.
Step 8: 1,6-Dihydroxy-5-methylcyclohexa-2,4-dienecarboxylate => 2,3-Dihydroxytoluene. 1,6-Dihydroxy-5-methylcyclohexa-2,4-dienecarboxylate + NAD+ <=> 2,3-Dihydroxytoluene + CO2 + NADH + H+ (R05309, EC 1.3.1.-). Catalysed by dihydroxycyclohexadiene carboxylate dehydrogenase: K5I29_09300.

Catechol ortho-cleavage, catechol => 3-oxoadipate (module M00568, complete in this genome):
Step 1: Catechol => cis,cis-Muconate. Catechol + Oxygen <=> cis,cis-Muconate (R00817, EC 1.13.11.1). Catalysed by catechol 1,2-dioxygenase: K5I29_09280.
Step 2: cis,cis-Muconate <=> (S)-5-Oxo-2,5-dihydrofuran-2-acetate (R06989, EC 5.5.1.1). Catalysed by muconate cycloisomerase: K5I29_09270.
Step 3: (S)-5-Oxo-2,5-dihydrofuran-2-acetate <=> 2-Oxo-2,3-dihydrofuran-5-acetate (R06990, EC 5.3.3.4). Catalysed by muconolactone D-isomerase: K5I29_09275.
Step 4: 2-Oxo-2,3-dihydrofuran-5-acetate => 3-Oxoadipate. 2-Oxo-2,3-dihydrofuran-5-acetate + H2O <=> 3-Oxoadipate (R02991, EC 3.1.1.24). Catalysed by 3-oxoadipate enol-lactonase: pcaD (K5I29_09305).

Further reactions:
4-Methylcatechol => 3-Methyl-cis,cis-hexadienedioate. 4-Methylcatechol + Oxygen <=> 3-Methyl-cis,cis-hexadienedioate (R05299, EC 1.13.11.1). Catalysed by catechol 1,2-dioxygenase: K5I29_09280.
3-Methyl-cis,cis-hexadienedioate <=> 3-Methylmuconolactone (R09229, EC 5.5.1.1). Catalysed by muconate cycloisomerase: K5I29_09270.
Toluate => cis-1,2-Dihydroxy-4-methylcyclohexa-3,5-diene-1-carboxylate. Toluate + Oxygen + NADPH + H+ <=> cis-1,2-Dihydroxy-4-methylcyclohexa-3,5-diene-1-carboxylate + NADP+ (R05291, EC 1.14.12.-). Catalysed by benzoate/toluate 1,2-dioxygenase subunit alpha: K5I29_09285; benzoate/toluate 1,2-dioxygenase subunit beta: benB.
cis-1,2-Dihydroxy-4-methylcyclohexa-3,5-diene-1-carboxylate => 4-Methylcatechol. cis-1,2-Dihydroxy-4-methylcyclohexa-3,5-diene-1-carboxylate + NADP+ <=> 4-Methylcatechol + CO2 + NADPH + H+ (R05293, EC 1.3.1.67). Catalysed by dihydroxycyclohexadiene carboxylate dehydrogenase: K5I29_09300.
Benzoate => (1R,6S)-1,6-Dihydroxycyclohexa-2,4-diene-1-carboxylate. Benzoate + NADPH + H+ + Oxygen <=> (1R,6S)-1,6-Dihydroxycyclohexa-2,4-diene-1-carboxylate + NADP+ (R05622, EC 1.14.12.10). Catalysed by benzoate/toluate 1,2-dioxygenase subunit alpha: K5I29_09285; benzoate/toluate 1,2-dioxygenase subunit beta: benB.
2-Fluorobenzoate => 6-Fluorocyclohexadiene-cis,cis-1,2-diol-1-carboxylate. 2-Fluorobenzoate + NADH + H+ + Oxygen <=> 6-Fluorocyclohexadiene-cis,cis-1,2-diol-1-carboxylate + NAD+ (R08101, EC 1.14.12.10). Catalysed by benzoate/toluate 1,2-dioxygenase subunit alpha: K5I29_09285; benzoate/toluate 1,2-dioxygenase subunit beta: benB.
3-Fluorobenzoate => 5-Fluorocyclohexadiene-cis,cis-1,2-diol-1-carboxylate. 3-Fluorobenzoate + NADH + H+ + Oxygen <=> 5-Fluorocyclohexadiene-cis,cis-1,2-diol-1-carboxylate + NAD+ (R08109, EC 1.14.12.10). Catalysed by benzoate/toluate 1,2-dioxygenase subunit alpha: K5I29_09285; benzoate/toluate 1,2-dioxygenase subunit beta: benB.
5-Fluorocyclohexadiene-cis,cis-1,2-diol-1-carboxylate => 4-Fluorocatechol. 5-Fluorocyclohexadiene-cis,cis-1,2-diol-1-carboxylate + NAD+ <=> 4-Fluorocatechol + NADH + CO2 + H+ (R08112, EC 1.3.1.25). Catalysed by dihydroxycyclohexadiene carboxylate dehydrogenase: K5I29_09300.
4-Fluorobenzoate => 4-Fluorocyclohexadiene-cis,cis-1,2-diol-1-carboxylate. 4-Fluorobenzoate + NADH + H+ + Oxygen <=> 4-Fluorocyclohexadiene-cis,cis-1,2-diol-1-carboxylate + NAD+ (R08110, EC 1.14.12.10). Catalysed by benzoate/toluate 1,2-dioxygenase subunit alpha: K5I29_09285; benzoate/toluate 1,2-dioxygenase subunit beta: benB.
4-Fluorocyclohexadiene-cis,cis-1,2-diol-1-carboxylate => 4-Fluorocatechol. 4-Fluorocyclohexadiene-cis,cis-1,2-diol-1-carboxylate + NAD+ <=> 4-Fluorocatechol + NADH + CO2 + H+ (R08113, EC 1.3.1.25). Catalysed by dihydroxycyclohexadiene carboxylate dehydrogenase: K5I29_09300.

Modules complete in this genome:
Benzoate degradation, benzoate => catechol / methylbenzoate => methylcatechol (M00551)
Catechol ortho-cleavage, catechol => 3-oxoadipate (M00568)
